A KEGG organism pathway
Organism: Allomeiothermus silvanus (Prokaryotes > Bacteria > Deinococcota > Allomeiothermus)
The steps and any description are KEGG's general ones. This genome's genes are matched to them by orthology.

## Reaction sequence 1 (genes listed for only part of it)
1. 3,4-Dihydroxyphenylacetate => 2-Hydroxy-5-carboxymethylmuconate semialdehyde. Reaction R03303. No gene is listed for this step.
2. 2-Hydroxy-5-carboxymethylmuconate semialdehyde => 5-Carboxymethyl-2-hydroxymuconate. 2-Hydroxy-5-carboxymethylmuconate semialdehyde + NAD+ + H2O <=> 5-Carboxymethyl-2-hydroxymuconate + NADH + H+ (R04418, EC 1.2.1.60). Catalysed by 5-carboxymethyl-2-hydroxymuconic-semialdehyde dehydrogenase: Mesil_2311.
3. 5-Carboxymethyl-2-hydroxymuconate => 5-Carboxy-2-oxohept-3-enedioate. Reaction R04379. No gene is listed for this step.
4. 5-Carboxy-2-oxohept-3-enedioate => 2-Hydroxyhepta-2,4-dienedioate. 5-Carboxy-2-oxohept-3-enedioate <=> 2-Hydroxyhepta-2,4-dienedioate + CO2 (R04380, EC 4.1.1.68). Catalysed by 5-oxopent-3-ene-1,2,5-tricarboxylate decarboxylase / 2-hydroxyhepta-2,4-diene-1,7-dioate isomerase: Mesil_2309.
5. 2-Hydroxyhepta-2,4-dienedioate => 2-Oxohept-3-enedioate. 2-Oxohept-3-enedioate <=> 2-Hydroxyhepta-2,4-dienedioate (R04134, EC 5.3.3.-). Catalysed by 5-oxopent-3-ene-1,2,5-tricarboxylate decarboxylase / 2-hydroxyhepta-2,4-diene-1,7-dioate isomerase: Mesil_2309.

## Further reactions
- Catechol => 2-Hydroxymuconate semialdehyde. Catechol + Oxygen <=> 2-Hydroxymuconate semialdehyde (R00816, EC 1.13.11.2). Catalysed by catechol 2,3-dioxygenase: Mesil_1138.
- 4-Methylcatechol => 2-Hydroxy-5-methyl-cis,cis-muconic semialdehyde. 4-Methylcatechol + Oxygen <=> 2-Hydroxy-5-methyl-cis,cis-muconic semialdehyde (R05295, EC 1.13.11.2). Catalysed by catechol 2,3-dioxygenase: Mesil_1138.
- trans-Cinnamate => cis-3-(3-Carboxyethenyl)-3,5-cyclohexadiene-1,2-diol. trans-Cinnamate + Oxygen + NADH + H+ <=> cis-3-(3-Carboxyethenyl)-3,5-cyclohexadiene-1,2-diol + NAD+ (R06783, EC 1.14.12.19). Catalysed by 3-phenylpropionate/trans-cinnamate dioxygenase ferredoxin reductase component: Mesil_2861; 3-phenylpropionate/trans-cinnamate dioxygenase ferredoxin component: Mesil_1004.
- 2-Oxo-2,3-dihydrofuran-5-acetate => 3-Oxoadipate. 2-Oxo-2,3-dihydrofuran-5-acetate + H2O <=> 3-Oxoadipate (R02991, EC 3.1.1.24). Catalysed by 3-oxoadipate enol-lactonase: Mesil_2328.
- 2-Carboxy-2,5-dihydro-5-oxofuran-2-acetate => 2-Oxo-2,3-dihydrofuran-5-acetate. 2-Carboxy-2,5-dihydro-5-oxofuran-2-acetate <=> 2-Oxo-2,3-dihydrofuran-5-acetate + CO2 (R03470, EC 4.1.1.44). Catalysed by 4-carboxymuconolactone decarboxylase: Mesil_1069.
- 2,3-Dihydroxytoluene => 2-Hydroxy-6-keto-2,4-heptadienoate. 2,3-Dihydroxytoluene + Oxygen <=> 2-Hydroxy-6-keto-2,4-heptadienoate (R04089, EC 1.13.11.2). Catalysed by catechol 2,3-dioxygenase: Mesil_1138.
- Phenol => 4-Hydroxybenzoate. 4-Hydroxybenzoate <=> Phenol + CO2 (R01238, EC 4.1.1.61). Catalysed by flavin prenyltransferase: Mesil_0881.
- 4-Hydroxyphenylacetate => 3,4-Dihydroxyphenylacetate. 4-Hydroxyphenylacetate + Oxygen + NADH + H+ <=> 3,4-Dihydroxyphenylacetate + NAD+ + H2O (R02698, EC 1.14.14.9). Catalysed by 4-hydroxyphenylacetate 3-monooxygenase: Mesil_2312; flavin reductase (NADH): Mesil_2313.
- 3-Vinylcatechol => 2-Hydroxy-6-oxoocta-2,4,7-trienoate. 3-Vinylcatechol + Oxygen <=> 2-Hydroxy-6-oxoocta-2,4,7-trienoate (R05404, EC 1.13.11.2). Catalysed by catechol 2,3-dioxygenase: Mesil_1138.
- Phenylpropanoate => cis-3-(Carboxy-ethyl)-3,5-cyclo-hexadiene-1,2-diol. Phenylpropanoate + Oxygen + NADH + H+ <=> cis-3-(Carboxy-ethyl)-3,5-cyclo-hexadiene-1,2-diol + NAD+ (R06782, EC 1.14.12.19). Catalysed by 3-phenylpropionate/trans-cinnamate dioxygenase ferredoxin reductase component: Mesil_2861; 3-phenylpropionate/trans-cinnamate dioxygenase ferredoxin component: Mesil_1004.
- 1-Hydroxymethylnaphthalene => 1-Naphthaldehyde. 1-Hydroxymethylnaphthalene + NAD+ <=> 1-Naphthaldehyde + NADH + H+ (R06917, EC 1.1.1.1). Catalysed by alcohol dehydrogenase, propanol-preferring: Mesil_0116.
- (2-Naphthyl)methanol => 2-Naphthaldehyde. (2-Naphthyl)methanol + NAD+ <=> 2-Naphthaldehyde + NADH + H+ (R06927, EC 1.1.1.1). Catalysed by alcohol dehydrogenase, propanol-preferring: Mesil_0116.

The pathway described above: Degradation of aromatic compounds - Allomeiothermus silvanus
KEGG pathway msv01220
Class: Pathway map
